Protein assembly in Homo sapiens
Subsystem of SR (SysBioChalmers/EnzymeConstrained_humanModels), a genome-scale metabolic model of Homo sapiens. It holds 6 reactions and 4 genes.

- 1827 ATP + 13 glycyl-tRNA(gly) + 1828 H2O + 63 L-alanyl-tRNA(ala) + 27 L-arginyl-tRNA(arg) + 17 L-asparaginyl-tRNA(asn) + 36 L-aspartyl-tRNA(asp) + 35 L-cysteinyl-tRNA(cys) + 20 L-glutaminyl-tRNA(gln) + 62 L-glutamyl-tRNA(glu) + 16 L-histidyl-tRNA(his) + 9 L-isoleucyl-tRNA(ile) + 64 L-leucyl-tRNA(leu) + 60 L-lysyl-tRNA(lys) + 7 L-methionyl-tRNA(met) + 35 L-phenylalanyl-tRNA(phe) + 24 L-prolyl-tRNA(pro) + 28 L-seryl-tRNA(ser) + 29 L-threonyl-tRNA(thr) + 2 L-tryptophanyl-tRNA(trp) + 19 L-tyrosyl-tRNA(tyr) + 43 L-valyl-tRNA(val) -> 1827 ADP + albumin + 2425 H+ + 1827 Pi + 63 tRNA(ala) + 27 tRNA(arg) + 17 tRNA(asn) + 36 tRNA(asp) + 35 tRNA(cys) + 20 tRNA(gln) + 62 tRNA(glu) + 13 tRNA(gly) + 16 tRNA(his) + 9 tRNA(ile) + 64 tRNA(leu) + 60 tRNA(lys) + 7 tRNA(met) + 35 tRNA(phe) + 24 tRNA(pro) + 28 tRNA(ser) + 29 tRNA(thr) + 2 tRNA(trp) + 19 tRNA(tyr) + 43 tRNA(val) in the cytosol. HMR_5151, encoded by ALB.
- 1254 ATP + 24 glycyl-tRNA(gly) + 1255 H2O + 26 L-alanyl-tRNA(ala) + 7 L-arginyl-tRNA(arg) + 19 L-asparaginyl-tRNA(asn) + 24 L-aspartyl-tRNA(asp) + 3 L-cysteinyl-tRNA(cys) + 18 L-glutaminyl-tRNA(gln) + 32 L-glutamyl-tRNA(glu) + 13 L-histidyl-tRNA(his) + 20 L-isoleucyl-tRNA(ile) + 51 L-leucyl-tRNA(leu) + 34 L-lysyl-tRNA(lys) + 10 L-methionyl-tRNA(met) + 27 L-phenylalanyl-tRNA(phe) + 19 L-prolyl-tRNA(pro) + 25 L-seryl-tRNA(ser) + 30 L-threonyl-tRNA(thr) + 3 L-tryptophanyl-tRNA(trp) + 6 L-tyrosyl-tRNA(tyr) + 27 L-valyl-tRNA(val) -> 1254 ADP + antitrypsin + 1657 H+ + 1254 Pi + 26 tRNA(ala) + 7 tRNA(arg) + 19 tRNA(asn) + 24 tRNA(asp) + 3 tRNA(cys) + 18 tRNA(gln) + 32 tRNA(glu) + 24 tRNA(gly) + 13 tRNA(his) + 20 tRNA(ile) + 51 tRNA(leu) + 34 tRNA(lys) + 10 tRNA(met) + 27 tRNA(phe) + 19 tRNA(pro) + 25 tRNA(ser) + 30 tRNA(thr) + 3 tRNA(trp) + 6 tRNA(tyr) + 27 tRNA(val) in the cytosol. HMR_5153, encoded by SERPINA1.
- 261 ATP + 3 glycyl-tRNA(gly) + 262 H2O + 3 L-alanyl-tRNA(ala) + L-arginyl-tRNA(arg) + L-asparaginyl-tRNA(asn) + 13 L-aspartyl-tRNA(asp) + L-cysteinyl-tRNA(cys) + 3 L-glutaminyl-tRNA(gln) + 9 L-glutamyl-tRNA(glu) + L-histidyl-tRNA(his) + 8 L-isoleucyl-tRNA(ile) + 10 L-leucyl-tRNA(leu) + 7 L-lysyl-tRNA(lys) + 5 L-methionyl-tRNA(met) + 3 L-phenylalanyl-tRNA(phe) + 5 L-prolyl-tRNA(pro) + 3 L-seryl-tRNA(ser) + L-threonyl-tRNA(thr) + 4 L-tyrosyl-tRNA(tyr) + 6 L-valyl-tRNA(val) -> 261 ADP + 334 H+ + mitoApo-[ACP] + 261 Pi + 3 tRNA(ala) + tRNA(arg) + tRNA(asn) + 13 tRNA(asp) + tRNA(cys) + 3 tRNA(gln) + 9 tRNA(glu) + 3 tRNA(gly) + tRNA(his) + 8 tRNA(ile) + 10 tRNA(leu) + 7 tRNA(lys) + 5 tRNA(met) + 3 tRNA(phe) + 5 tRNA(pro) + 3 tRNA(ser) + tRNA(thr) + 4 tRNA(tyr) + 6 tRNA(val) in the cytosol. HMR_5156, no gene assigned.
- 2094 ATP + 52 glycyl-tRNA(gly) + 2095 H2O + 61 L-alanyl-tRNA(ala) + 27 L-arginyl-tRNA(arg) + 34 L-asparaginyl-tRNA(asn) + 45 L-aspartyl-tRNA(asp) + 40 L-cysteinyl-tRNA(cys) + 17 L-glutaminyl-tRNA(gln) + 42 L-glutamyl-tRNA(glu) + 19 L-histidyl-tRNA(his) + 15 L-isoleucyl-tRNA(ile) + 65 L-leucyl-tRNA(leu) + 58 L-lysyl-tRNA(lys) + 10 L-methionyl-tRNA(met) + 28 L-phenylalanyl-tRNA(phe) + 32 L-prolyl-tRNA(pro) + 41 L-seryl-tRNA(ser) + 30 L-threonyl-tRNA(thr) + 8 L-tryptophanyl-tRNA(trp) + 26 L-tyrosyl-tRNA(tyr) + 48 L-valyl-tRNA(val) -> m00186c + 2094 ADP + 2790 H+ + 2094 Pi + 61 tRNA(ala) + 27 tRNA(arg) + 34 tRNA(asn) + 45 tRNA(asp) + 40 tRNA(cys) + 17 tRNA(gln) + 42 tRNA(glu) + 52 tRNA(gly) + 19 tRNA(his) + 15 tRNA(ile) + 65 tRNA(leu) + 58 tRNA(lys) + 10 tRNA(met) + 28 tRNA(phe) + 32 tRNA(pro) + 41 tRNA(ser) + 30 tRNA(thr) + 8 tRNA(trp) + 26 tRNA(tyr) + 48 tRNA(val) in the cytosol. HMR_5164, encoded by TFRC.
- 801 ATP + 11 glycyl-tRNA(gly) + 802 H2O + 23 L-alanyl-tRNA(ala) + 17 L-arginyl-tRNA(arg) + 5 L-asparaginyl-tRNA(asn) + 16 L-aspartyl-tRNA(asp) + 19 L-glutaminyl-tRNA(gln) + 30 L-glutamyl-tRNA(glu) + 6 L-histidyl-tRNA(his) + 41 L-leucyl-tRNA(leu) + 22 L-lysyl-tRNA(lys) + 4 L-methionyl-tRNA(met) + 8 L-phenylalanyl-tRNA(phe) + 10 L-prolyl-tRNA(pro) + 16 L-seryl-tRNA(ser) + 12 L-threonyl-tRNA(thr) + 5 L-tryptophanyl-tRNA(trp) + 7 L-tyrosyl-tRNA(tyr) + 15 L-valyl-tRNA(val) -> 801 ADP + apoA1 + 1061 H+ + 801 Pi + 23 tRNA(ala) + 17 tRNA(arg) + 5 tRNA(asn) + 16 tRNA(asp) + 19 tRNA(gln) + 30 tRNA(glu) + 11 tRNA(gly) + 6 tRNA(his) + 41 tRNA(leu) + 22 tRNA(lys) + 4 tRNA(met) + 8 tRNA(phe) + 10 tRNA(pro) + 16 tRNA(ser) + 12 tRNA(thr) + 5 tRNA(trp) + 7 tRNA(tyr) + 15 tRNA(val) in the cytosol. HMR_5166 (EC 3.4.24.19), encoded by BMP1.
- 855 ATP + 21 glycyl-tRNA(gly) + 856 H2O + 21 L-alanyl-tRNA(ala) + 20 L-arginyl-tRNA(arg) + 11 L-asparaginyl-tRNA(asn) + 10 L-aspartyl-tRNA(asp) + 5 L-cysteinyl-tRNA(cys) + 17 L-glutaminyl-tRNA(gln) + 22 L-glutamyl-tRNA(glu) + 6 L-histidyl-tRNA(his) + 10 L-isoleucyl-tRNA(ile) + 31 L-leucyl-tRNA(leu) + 19 L-lysyl-tRNA(lys) + 12 L-methionyl-tRNA(met) + 6 L-phenylalanyl-tRNA(phe) + 12 L-prolyl-tRNA(pro) + 20 L-seryl-tRNA(ser) + 12 L-threonyl-tRNA(thr) + 5 L-tryptophanyl-tRNA(trp) + 4 L-tyrosyl-tRNA(tyr) + 21 L-valyl-tRNA(val) -> 855 ADP + 1147 H+ + 855 Pi + STAR + 21 tRNA(ala) + 20 tRNA(arg) + 11 tRNA(asn) + 10 tRNA(asp) + 5 tRNA(cys) + 17 tRNA(gln) + 22 tRNA(glu) + 21 tRNA(gly) + 6 tRNA(his) + 10 tRNA(ile) + 31 tRNA(leu) + 19 tRNA(lys) + 12 tRNA(met) + 6 tRNA(phe) + 12 tRNA(pro) + 20 tRNA(ser) + 12 tRNA(thr) + 5 tRNA(trp) + 4 tRNA(tyr) + 21 tRNA(val) in the cytosol. HMR_5169, no gene assigned.